Path2Models BMID000000142572: Ascorbate and aldarate metabolism
Organism: Streptococcus agalactiae SA20-06
5 reactions and 9 genes.
The model assigns no subsystems; reactions are grouped by the KEGG pathway of their KEGG reaction, so a group may be only a fragment of its pathway. Arrows are two-way because the pipeline did not curate directions.

1. L-ribulose-5-phosphate 4-epimerase (MNXR4588_i), EC 5.1.3.4
   D-xylulose 5-phosphate(2-) ⇌ L-ribulose 5-phosphate(2-)  (intracellular)
   Genes: SaSA20_1518

2. L-ribulose-5-phosphate 3-epimerase (MNXR5347_i), EC 5.-.-.-, 5.1.3.1, 5.1.3.22
   L-xylulose 5-phosphate(2-) ⇌ L-ribulose 5-phosphate(2-)  (intracellular)
   Genes: SaSA20_1519

3. R07671 (MNXR60472_i), EC 2.7.1.69
   ascorbate + Protein N(pi)-phospho-L-histidine ⇌ Protein histidine + L-ascorbate-6-phosphate  (intracellular)
   Genes: SaSA20_0190 or SaSA20_0191 or SaSA20_1521 or SaSA20_1522 or SaSA20_1523

4. R07677 (MNXR30752_i), EC 3.1.1.-
   H2O + L-ascorbate-6-phosphate ⇌ H(+) + 3-dehydro-L-gulonate 6-phosphate  (intracellular)
   Genes: SaSA20_1508

5. 3-dehydro-L-gulonate-6-phosphate carboxy-lyase (MNXR3177_i), EC 4.1.1.85
   H(+) + 3-dehydro-L-gulonate 6-phosphate ⇌ L-xylulose 5-phosphate(2-) + CO(2)  (intracellular)
   Genes: SaSA20_1520

Genes: SaSA20_1520, SaSA20_1518, SaSA20_1519, SaSA20_0190, SaSA20_0191, SaSA20_1521, SaSA20_1522, SaSA20_1523, SaSA20_1508